Pyrimidine metabolism in an organism or community that the file does not name
Subsystem of Rhizobium_SEED_model (davidarturolr/BCOM4102), a genome-scale metabolic model of an organism or community that the file does not name. It holds 8 reactions and 2 genes.
The model file names no subsystems; reactions are grouped by the subsystem or pathway that their identifiers have in BiGG, VMH, KEGG or MetaCyc, so a group may be only a fragment of its pathway.

- H2O + H+ + Cytosine -> NH3 + Uracil in the cytosol_0. Cytosine aminohydrolase (EC 3.5.4.1), encoded by fig|6666666.757264.peg.69.
- H2O + H+ + 5-Methylcytosine -> NH3 + Thymine in the cytosol_0. 5-Methylcytosine aminohydrolase (EC 3.5.4.1), encoded by fig|6666666.757264.peg.69.
- NADPH + H+ + trdox <-> NADP + trdrd in the cytosol_0. NADPH oxidized thioredoxin oxidoreductase (EC 1.6.4.5, 1.8.1.9), encoded by fig|6666666.757264.peg.97.
- CMP + 2 H+ + PPi -> CTP + H2O in the cytosol_0. CTP diphosphohydrolase diphosphate forming (EC 3.6.1.-, 3.6.1.65, 3.6.1.8), encoded by unknown gene.
- FAD + H+ + dTMP + Tetrahydrofolate -> FADH2 + dUMP + 5-10-Methylenetetrahydrofolate in the cytosol_0. 5 10 methylenetetrahydrofolate NADPH dUMP C methyltransferase (EC 2.1.1.148), encoded by unknown gene.
- NH3 + dUMP + H+ + PPi -> dCTP + 2 H2O in the cytosol_0. dCTP aminohydrolase (dUMP-forming) (EC 3.5.4.30), encoded by unknown gene.
- UMP + 2 H+ + Glucose-1-phosphate -> H2O + UDP-glucose in the cytosol_0. UDP glucose glucophosphohydrolase (EC 3.6.1.45, 3.6.1.8, 3.6.1.9), encoded by unknown gene.
- 2 H+ + PPi + UMP -> UTP + H2O in the cytosol_0. Uridine triphosphate pyrophosphohydrolase (EC 3.6.1.19, 3.6.1.8), encoded by unknown gene.

Genes: fig|6666666.757264.peg.69, fig|6666666.757264.peg.97